One subsystem of AGORA2 Salmonella enterica subsp enterica serovar Enteritidis str CDC 2010K 1018, a genome-scale metabolic model of Salmonella enterica subsp enterica serovar Enteritidis str CDC 2010K 1018, version 2.01: 8 reactions and 12 genes.

1. (5-Glutamyl)-peptide:amino-acid 5-glutamyltransferase, EC 2.3.2.2
   L-3-Cyanoalanine + L-glutamate + H+ ⇌ gamma-Glutamyl-beta-cyanoalanine + H2O  (cytosol)
   Genes: SEEE1018_RS27245

2. (5-Glutamyl)-peptide:amino-acid 5-glutamyltransferase, EC 2.3.2.2
   L-3-Cyanoalanine + L-glutamate + 2 H+ → gamma-Glutamyl-3-aminopropiononitrile + CO2 + H2O  (cytosol)
   Genes: SEEE1018_RS27245

3. Alanyl Aminopeptidase (Cys-Gly), EC 3.4.11.1, 3.4.11.2, 3.4.11.23, 3.4.13.-, 3.4.13.18
   L-cysteinylglycine + H2O → L-cysteine + Glycine  (cytosol)
   Genes: SEEE1018_RS32300 or SEEE1018_RS42235 or SEEE1018_RS37395 or SEEE1018_RS30670 or SEEE1018_RS38025 or SEEE1018_RS43165 or (SEEE1018_RS38025 or SEEE1018_RS24730)

4. Gamma-Glutamylcysteine Synthetase, EC 6.3.2.2
   ATP + L-cysteine + L-glutamate → ADP + gamma-L-Glutamyl-L-cysteine + H+ + phosphate  (cytosol)
   Genes: SEEE1018_RS40370

5. Glutathione Synthetase, EC 6.3.2.3
   ATP + gamma-L-Glutamyl-L-cysteine + Glycine → ADP + Reduced glutathione + H+ + phosphate  (cytosol)
   Genes: SEEE1018_RS44590

6. Glutathione Peroxidase, EC 1.11.1.9
   2 Reduced glutathione + Hydrogen peroxide → Oxidized glutathione + 2 H2O  (cytosol)
   Genes: SEEE1018_RS33525

7. glutathione disulfide reductase, EC 1.8.1.7
   2 Reduced glutathione + NADP+ ⇌ Oxidized glutathione + H+ + NADPH  (cytosol)
   Genes: SEEE1018_RS27020

8. Gamma-glutamyltransferase, EC 2.3.2.2
   L-cysteinylglycine + L-glutamate → Reduced glutathione + H2O  (cytosol)
   Genes: SEEE1018_RS27245

Subsystem: Glutathione metabolism